# Mycolic acid biosynthesis - Wolbachia endosymbiont strain TRS of Brugia malayi
KEGG pathway wbm00074
Organism: Wolbachia endosymbiont strain TRS of Brugia malayi (Prokaryotes > Bacteria > Alphaproteobacteria > Wolbachia)
Genes are placed on KEGG's reference pathway by orthology. The organism may not use every step.
Class: Metabolism > Lipid metabolism

## Reactions
* Malonyl-CoA + Acyl-carrier protein => Malonyl-[acyl-carrier protein]. Malonyl-CoA + Acyl-carrier protein <=> CoA + Malonyl-[acyl-carrier protein] (R01626, EC 2.3.1.39). Catalysed by [acyl-carrier-protein] S-malonyltransferase: Wbm0402.
* Apo-[acyl-carrier protein] => Acyl-carrier protein. CoA + Apo-[acyl-carrier protein] <=> Adenosine 3',5'-bisphosphate + Acyl-carrier protein (R01625, EC 2.7.8.7). Catalysed by holo-[acyl-carrier protein] synthase: Wbm0078.

## Other genes on the map
* Wbm0738: Acyl carrier protein [K02078]
